One subsystem of Path2Models BMID000000142444, a genome-scale metabolic model of Alcanivorax dieselolei (strain DSM 16502 / CGMCC 1.3690 / B-5): 24 reactions and 19 genes.
The model assigns no subsystems; reactions are grouped by the KEGG pathway of their KEGG reaction, so a group may be only a fragment of its pathway. Arrows are two-way because the pipeline did not curate directions.

1. R03898, EC 4.2.1.35
   H2O + citraconate(2-) ⇌ D-erythro-3-methylmalate(2-)  (intracellular)
   Genes: B5T_02640 or B5T_02641 or B5T_03091 or B5T_03092

2. (2R,3S)-3-methylmalate:NAD+ oxidoreductase, EC 1.1.1.85, 1.1.1.n5
   NADH(2-) + CO(2) + 2-oxobutanoate ⇌ D-erythro-3-methylmalate(2-) + NAD(+)  (intracellular)
   Genes: B5T_02639

3. L-leucine:NAD+ oxidoreductase (deaminating), EC 1.4.1.9
   H(+) + NADH(2-) + NH4(+) + 4-methyl-2-oxopentanoate ⇌ L-leucine zwitterion + H2O + NAD(+)  (intracellular)
   Genes: B5T_01835 or B5T_00643

4. L-Leucine:2-oxoglutarate aminotransferase, EC 2.6.1.42, 2.6.1.6, 2.6.1.67
   4-methyl-2-oxopentanoate + L-glutamate ⇌ L-leucine zwitterion + 2-oxoglutarate  (intracellular)
   Genes: B5T_00643 or B5T_01835

5. L-Valine:2-oxoglutarate aminotransferase, EC 2.6.1.42, 2.6.1.6
   3-methyl-2-oxobutanoate + L-glutamate ⇌ L-valine zwitterion + 2-oxoglutarate  (intracellular)
   Genes: B5T_00643 or B5T_01835 or B5T_02617

6. L-Isoleucine:2-oxoglutarate aminotransferase, EC 2.6.1.42, 2.6.1.67
   2-oxoglutarate + L-isoleucine zwitterion ⇌ (S)-3-methyl-2-oxovalerate + L-glutamate  (intracellular)
   Genes: B5T_00643 or B5T_01835

7. (R)-2,3-Dihydroxy-3-methylpentanoate hydro-lyase, EC 4.2.1.9
   H2O + (S)-3-methyl-2-oxovalerate ⇌ (2R,3R)-2,3-dihydroxy-3-methylpentanoate  (intracellular)
   Genes: B5T_00508 or B5T_03995

8. (R)-2,3-Dihydroxy-3-methylpentanoate:NADP+ oxidoreductase (isomerizing), EC 1.1.1.86
   H(+) + (R)-3-hydroxy-3-methyl-2-oxopentanoate + NADPH ⇌ (2R,3R)-2,3-dihydroxy-3-methylpentanoate + NADP(+)  (intracellular)
   Genes: B5T_03694

9. (R)-2,3-Dihydroxy-3-methylbutanoate:NADP+ oxidoreductase (isomerizing), EC 1.1.1.86
   H(+) + 3-hydroxy-3-methyl-2-oxobutanoate + NADPH ⇌ NADP(+) + 2,3-dihydroxy-3-methylbutanoate  (intracellular)
   Genes: B5T_03694

10. 2,3-Dihydroxy-3-methylbutanoate hydro-lyase, EC 4.2.1.9
   2,3-dihydroxy-3-methylbutanoate ⇌ H2O + 3-methyl-2-oxobutanoate  (intracellular)
   Genes: B5T_00508 or B5T_03995

11. acetyl-CoA:3-methyl-2-oxobutanoate C-acetyltransferase (thioester-hydrolysing, carboxymethyl-forming), EC 2.3.3.13, 4.1.3.12
   H2O + acetyl-CoA(4-) + 3-methyl-2-oxobutanoate ⇌ H(+) + CoA + (2S)-2-isopropylmalate(2-)  (intracellular)
   Genes: B5T_02535 or B5T_03444 or B5T_03940

12. 2-Isopropylmalate hydro-lyase, EC 4.2.1.33
   (2S)-2-isopropylmalate(2-) ⇌ 2-isopropylmaleate(2-) + H2O  (intracellular)
   Genes: B5T_02640 or B5T_02641 or B5T_03091 or B5T_03092

13. 3-Isopropylmalate hydro-lyase, EC 4.2.1.33
   (2R,3S)-3-isopropylmalate(2-) ⇌ 2-isopropylmaleate(2-) + H2O  (intracellular)
   Genes: B5T_02640 or B5T_02641 or B5T_03091 or B5T_03092

14. L-Valine:pyruvate aminotransferase, EC 2.6.1.66
   3-methyl-2-oxobutanoate + L-alanine zwitterion ⇌ L-valine zwitterion + pyruvate  (intracellular)
   Genes: B5T_02617 or B5T_00643 or B5T_01835

15. pyruvate:2-oxobutanoate acetaldehydetransferase (decarboxylating), EC 2.2.1.6, 4.1.3.18
   H(+) + 2-oxobutanoate + pyruvate ⇌ (S)-2-hydroxy-2-ethyl-3-oxobutanoate + CO(2)  (intracellular)
   Genes: B5T_02853 or B5T_03280 or B5T_03699 or B5T_03700

16. (S)-2-Aceto-2-hydroxybutanoate:NADP+ oxidoreductase (isomerizing), EC 1.1.1.86, 5.4.99.3
   (S)-2-hydroxy-2-ethyl-3-oxobutanoate ⇌ (R)-3-hydroxy-3-methyl-2-oxopentanoate  (intracellular)
   Genes: B5T_03694

17. pyruvate:pyruvate acetaldehydetransferase (decarboxylating), EC 2.2.1.6, 4.1.3.18
   H(+) + 2 pyruvate ⇌ CO(2) + 2-acetyllactate  (intracellular)
   Genes: B5T_02853 or B5T_03280 or B5T_03699 or B5T_03700

18. 2-Acetolactate methylmutase, EC 1.1.1.86, 5.4.99.3
   3-hydroxy-3-methyl-2-oxobutanoate ⇌ 2-acetyllactate  (intracellular)
   Genes: B5T_03694

19. R01652, EC 1.1.1.85
   H(+) + (2S)-2-isopropyl-3-oxosuccinate(2-) ⇌ CO(2) + 4-methyl-2-oxopentanoate  (intracellular)
   Genes: B5T_02639

20. L-Valine:NAD+ oxidoreductase(deaminating), EC 1.4.1.23, 1.4.1.9
   H(+) + NADH(2-) + NH4(+) + 3-methyl-2-oxobutanoate ⇌ L-valine zwitterion + H2O + NAD(+)  (intracellular)
   Genes: B5T_01835 or B5T_00643 or B5T_02617

21. 3-Isopropylmalate:NAD+ oxidoreductase, EC 1.1.1.85
   H(+) + NADH(2-) + (2S)-2-isopropyl-3-oxosuccinate(2-) ⇌ NAD(+) + (2R,3S)-3-isopropylmalate(2-)  (intracellular)
   Genes: B5T_02639

22. L-Isoleucine:NAD+ oxidoreductase(deaminating), EC 1.4.1.9
   H2O + L-isoleucine zwitterion + NAD(+) ⇌ H(+) + NADH(2-) + NH4(+) + (S)-3-methyl-2-oxovalerate  (intracellular)
   Genes: B5T_01835 or B5T_00643

23. L-threonine ammonia-lyase (2-oxobutanoate-forming), EC 4.3.1.19
   NH4(+) + 2-oxobutanoate ⇌ L-threonine zwitterion  (intracellular)
   Genes: B5T_00279

24. (R)-2-Methylmalate hydro-lyase, EC 4.2.1.35
   H2O + citraconate(2-) ⇌ D-citramalate(2-)  (intracellular)
   Genes: B5T_02640 or B5T_02641 or B5T_03091 or B5T_03092

Subsystem: Valine, leucine and isoleucine biosynthesis